agita_genomic (mishakula-group/Dechloromonas_agitata_GSM): L-lysine biosynthesis V
Organism: an organism or community that the file does not name
7 reactions and 2 genes.

1. Isocitrate:NAD+ oxidoreductase (decarboxylating), EC 1.1.1.87, 1.1.1.286
   NAD-c0 + Isocitrate-c0 → CO2-c0 + NADH-c0 + 2-Oxoglutarate-c0  (cytosol)
   Genes: NZ_KI912532_1_104823_103774 or NZ_KI912532_1_2012452_2011376 Closed in the default model.

2. acetyl-CoA:2-oxoglutarate C-acetyltransferase (thioester-hydrolysing, carboxymethyl forming), EC 2.3.3.14, 4.1.3.21
   H+-c0 + CoA-c0 + Homocitrate ⇌ H2O-c0 + 2-Oxoglutarate-c0 + Acetyl-CoA-c0  (cytosol)

3. (1R,2S)-1-hydroxybutane-1,2,4-tricarboxylate:NAD+ oxidoreductase (decarboxylating), EC 1.1.1.87, 1.1.1.286
   NAD-c0 + Homoisocitrate-c0 ⇌ H+-c0 + NADH-c0 + Oxaloglutarate-c0  (cytosol)
   Genes: NZ_KI912532_1_104823_103774 or NZ_KI912532_1_2012452_2011376

4. (1R,2S)-1-hydroxybutane-1,2,4-tricarboxylate:NAD+ oxidoreductase (decarboxylating), EC 1.1.1.87, 1.1.1.286
   H+-c0 + Oxaloglutarate-c0 → CO2-c0 + 2-Oxoadipate-c0  (cytosol)
   Genes: NZ_KI912532_1_104823_103774 or NZ_KI912532_1_2012452_2011376

5. (1R,2S)-1-hydroxybutane-1,2,4-tricarboxylate:NAD+ oxidoreductase (decarboxylating), EC 1.1.1.87, 1.1.1.286
   NAD-c0 + Homoisocitrate-c0 → CO2-c0 + NADH-c0 + 2-Oxoadipate-c0  (cytosol)
   Genes: NZ_KI912532_1_104823_103774 or NZ_KI912532_1_2012452_2011376

6. Isocitrate:NAD+ oxidoreductase (decarboxylating), EC 1.1.1.87, 1.1.1.286
   NAD-c0 + D-threo-Isocitric acid → CO2-c0 + NADH-c0 + 2-Oxoglutarate-c0  (cytosol)
   Genes: NZ_KI912532_1_104823_103774 or NZ_KI912532_1_2012452_2011376 Closed in the default model.

7. Isocitrate:NAD+ oxidoreductase (decarboxylating), EC 1.1.1.87, 1.1.1.286
   NAD-c0 + D-erythro-Isocitric acid → CO2-c0 + NADH-c0 + 2-Oxoglutarate-c0  (cytosol)
   Genes: NZ_KI912532_1_104823_103774 or NZ_KI912532_1_2012452_2011376 Closed in the default model.